# Tryptophan metabolism - Alteromonas stellipolaris LMG 21861
KEGG pathway asq00380
Organism: Alteromonas stellipolaris LMG 21861 (Prokaryotes > Bacteria > other Gammaproteobacteria > Alteromonas)
Projected from a reference pathway through KEGG orthologs, so not all of it need apply to this organism.
Class: Metabolism > Amino acid metabolism

Reactions
* L-Tryptophan => L-Formylkynurenine. L-Tryptophan + Oxygen <=> L-Formylkynurenine (R00678, EC 1.13.11.11). Catalysed by tryptophan 2,3-dioxygenase: AVL57_10655.
* 3-Hydroxyanthranilate => Cinnavalininate. 2 3-Hydroxyanthranilate + 4 Oxygen <=> Cinnavalininate + 2 Superoxide + 2 Hydrogen peroxide + 2 H+ (R02670, EC 1.11.1.21, 1.11.1.6). Catalysed by catalase: AVL57_13240, AVL57_18400; catalase-peroxidase: AVL57_17735, AVL57_18235.
* Indole-3-acetaldehyde => Indole-3-acetate. Indole-3-acetaldehyde + NAD+ + H2O <=> Indole-3-acetate + NADH + H+ (R02678, EC 1.2.1.3). Catalysed by aldehyde dehydrogenase (NAD+): AVL57_03670.
* (Indol-3-yl)acetamide => Indole-3-acetate. (Indol-3-yl)acetamide + H2O <=> Indole-3-acetate + Ammonia (R03096, EC 3.5.1.4). Catalysed by amidase: AVL57_08630, AVL57_20195.
* 2-Oxoadipate => Glutaryl-CoA. 2-Oxoadipate + CoA + NAD+ <=> Glutaryl-CoA + CO2 + NADH + H+ (R01933, EC 1.2.1.-). Catalysed by dihydrolipoyl dehydrogenase: AVL57_16245; 2-oxoglutarate dehydrogenase E2 component (dihydrolipoamide succinyltransferase): AVL57_11600.
* Crotonoyl-CoA => (S)-3-Hydroxybutanoyl-CoA. (S)-3-Hydroxybutanoyl-CoA <=> Crotonoyl-CoA + H2O (R03026, EC 4.2.1.17). Catalysed by 3-hydroxyacyl-CoA dehydrogenase / enoyl-CoA hydratase / 3-hydroxybutyryl-CoA epimerase: fadJ (AVL57_10050); 3-hydroxyacyl-CoA dehydrogenase / enoyl-CoA hydratase / 3-hydroxybutyryl-CoA epimerase / enoyl-CoA isomerase: fadB (AVL57_03925).
* (S)-3-Hydroxybutanoyl-CoA => Acetoacetyl-CoA. (S)-3-Hydroxybutanoyl-CoA + NAD+ <=> Acetoacetyl-CoA + NADH + H+ (R01975, EC 1.1.1.35). Catalysed by 3-hydroxyacyl-CoA dehydrogenase / enoyl-CoA hydratase / 3-hydroxybutyryl-CoA epimerase: fadJ; 3-hydroxyacyl-CoA dehydrogenase / enoyl-CoA hydratase / 3-hydroxybutyryl-CoA epimerase / enoyl-CoA isomerase: fadB.
* Acetoacetyl-CoA => Acetyl-CoA. 2 Acetyl-CoA <=> CoA + Acetoacetyl-CoA (R00238, EC 2.3.1.9). Catalysed by acetyl-CoA C-acetyltransferase: AVL57_08270.
* 5-Hydroxyindoleacetaldehyde => 5-Hydroxyindoleacetate. 5-Hydroxyindoleacetaldehyde + NAD+ + H2O <=> 5-Hydroxyindoleacetate + H+ + NADH (R04903, EC 1.2.1.3). Catalysed by aldehyde dehydrogenase (NAD+): AVL57_03670.
